# Cardiolipin Biosynthesis CL(i-12:0/a-13:0/i-17:0/20:0) (SMP0350714)

Organism: Homo sapiens
Category: Metabolite Pathway / Metabolic

## Summary
Cardiolipin (CL) is an important component of the inner mitochondrial membrane where it constitutes about 20% of the total lipid composition. It is essential for the optimal function of numerous enzymes that are involved in mitochondrial energy metabolism (Wikipedia). Cardiolipin biosynthesis occurs mainly in the mitochondria, but there also exists an alternative synthesis route for CDP-diacylglycerol that takes place in the endoplasmic reticulum. This second route may supplement this pathway. All membrane-localized enzymes are coloured dark green in the image. First, dihydroxyacetone phosphate (or glycerone phosphate) from glycolysis is used by the cytosolic enzyme glycerol-3-phosphate dehydrogenase [NAD(+)] to synthesize sn-glycerol 3-phosphate. Second, the mitochondrial outer membrane enzyme glycerol-3-phosphate acyltransferase esterifies an acyl-group to the sn-1 position of sn-glycerol 3-phosphate to form 1-acyl-sn-glycerol 3-phosphate (lysophosphatidic acid or LPA). Third, the enzyme 1-acyl-sn-glycerol-3-phosphate acyltransferase converts LPA into phosphatidic acid (PA or 1,2-diacyl-sn-glycerol 3-phosphate) by esterifying an acyl-group to the sn-2 position of the glycerol backbone. PA is then transferred to the inner mitochondrial membrane to continue cardiolipin synthesis. Fourth, magnesium-dependent phosphatidate cytidylyltransferase catalyzes the conversion of PA into CDP-diacylglycerol. Fifth, CDP-diacylglycerol--glycerol-3-phosphate 3-phosphatidyltransferase synthesizes phosphatidylglycerophosphate (PGP). Sixth, phosphatidylglycerophosphatase and protein-tyrosine phosphatase dephosphorylates PGP to form phosphatidylglycerol (PG). Last, cardiolipin synthase catalyzes the synthesis of cardiolipin by transferring a phosphatidyl group from a second CDP-diacylglycerol to PG. It requires a divalent metal cation cofactor.

## Reactions among these elements
1. Dihydroxyacetone phosphate + NADH => Glycerol 3-phosphate + NAD; catalysed by Glycerol-3-phosphate dehydrogenase [NAD(+)], cytoplasmic (GPD1)
2. Isododecanoyl-CoA + Glycerol 3-phosphate => Coenzyme A + LysoPA(i-12:0/0:0); catalysed by Glycerol-3-phosphate acyltransferase (GPAM)
3. LysoPA(i-12:0/0:0) + Anteisotridecanoyl-CoA => PA(i-12:0/a-13:0) + Coenzyme A; catalysed by 1-Acyl-sn-glycerol-3-phosphate acyltransferase epsilon (AGPAT5)
4. Cytidine triphosphate + PA(i-12:0/a-13:0) => Pyrophosphate + CDP-DG(i-12:0/a-13:0); catalysed by Phosphatidate cytidylyltransferase 2 (CDS2)
5. CDP-DG(i-12:0/a-13:0) + Glycerol 3-phosphate => PGP(i-12:0/a-13:0) + Cytidine monophosphate; catalysed by CDP-diacylglycerol--glycerol-3-phosphate 3-phosphatidyltransferase, mitochondrial (PGS1)

## Proteins
Glycerol-3-phosphate dehydrogenase [NAD(+)], cytoplasmic (GPD1, P21695); 1-Acyl-sn-glycerol-3-phosphate acyltransferase epsilon (AGPAT5, Q9NUQ2); Phosphatidate cytidylyltransferase 2 (CDS2, O95674); CDP-diacylglycerol--glycerol-3-phosphate 3-phosphatidyltransferase, mitochondrial (PGS1, Q32NB8); Phosphatidylglycerophosphatase and protein-tyrosine phosphatase 1 (PTPMT1, Q8WUK0); Cardiolipin synthase (CRLS1, Q9UJA2); Glycerol-3-phosphate acyltransferase

## Genes in the diagram
GPAM

## Metabolites
Anteisotridecanoyl-CoA; CDP-DG(i-12:0/a-13:0); Coenzyme A; Cytidine monophosphate; Cytidine triphosphate; Dihydroxyacetone phosphate; Glycerol 3-phosphate; Hydrogen Ion; Isododecanoyl-CoA; LysoPA(i-12:0/0:0); NAD; NADH; PA(i-12:0/a-13:0); PG(16:0/16:0); PGP(i-12:0/a-13:0); Phosphate; Pyrophosphate; Water

## References
PMID 16678169, PMID 21173190, PMID 22409430, PMID 16460752, PMID 24549054, PMID 7772607, PMID 14702039, PMID 17974005